Path2Models BMID000000142764: Pyrimidine metabolism
Organism: Chlamydia trachomatis serovar E (strain E/11023)
45 reactions and 36 genes.
The model assigns no subsystems; reactions are grouped by the KEGG pathway of their KEGG reaction, so a group may be only a fragment of its pathway. Arrows are two-way because the pipeline did not curate directions.

reaction | equation | compartment | EC | gene rule | PMID
ATP:UMP phosphotransferase | UDP + ADP <=> ATP + UMP(2-) | intracellular | 2.7.4.14, 2.7.4.22, 2.7.4.25, 2.7.4.4 | E11023_03575 or E11023_02375 or MetaCyc_GJU4_479_MONOMER or MetaCyc_GJU4_717_MONOMER | -
Uridine 5'-monophosphate phosphohydrolase | H2O + UMP(2-) <=> uridine + phosphate | intracellular | 3.1.3.1, 3.1.3.2, 3.1.3.25, 3.1.3.31, 3.1.3.5, 3.1.4.16 | E11023_01120 | -
GTP:uridine 5'-phosphotransferase | H(+) + uridine + GTP <=> H(+) + GDP(2-) + UMP(2-) | intracellular | 2.7.1.48 | - | -
GTP:cytidine 5'-phosphotransferase | H(+) + cytidine + GTP <=> H(+) + GDP(2-) + CMP | intracellular | 2.7.1.-, 2.7.1.48 | - | -
Uridine triphosphate pyrophosphohydrolase | H(+) + diphosphate(3-) + UMP(2-) <=> UTP (3-) + H2O | intracellular | 3.1.3.31, 3.1.4.1, 3.6.1.19, 3.6.1.23, 3.6.1.8, 3.6.1.9 | E11023_03180 | -
UTP:RNA uridylyltransferase | diphosphate(3-) + A 3'-phosphopolynucleotide <=> UTP (3-) + A 3'-phosphopolynucleotide | intracellular | 2.7.7.48, 2.7.7.52, 2.7.7.6 | E11023_01615 or E11023_01620 or E11023_02675 | -
polyribonucleotide:phosphate uridylyltransferase | UDP + A 3'-phosphopolynucleotide <=> A 3'-phosphopolynucleotide + phosphate | intracellular | 2.7.7.8 | E11023_04480 | -
CTP:RNA cytidylyltransferase (DNA-directed) | A 3'-phosphopolynucleotide + CTP(3-) <=> diphosphate(3-) + A 3'-phosphopolynucleotide | intracellular | 2.7.7.48, 2.7.7.6 | E11023_01615 or E11023_01620 or E11023_02675 | -
polyribonucleotide:phosphate cytidylyltransferase | CDP + A 3'-phosphopolynucleotide <=> A 3'-phosphopolynucleotide + phosphate | intracellular | 2.7.7.8 | E11023_04480 | -
Deoxycytidine triphosphate:DNA deoxynucleotidyltransferase (DNA-directed) | diphosphate(3-) + DNA <=> dCTP(3-) + DNA | intracellular | 2.7.7.7 | E11023_00250 or E11023_00400 or E11023_00965 or E11023_01350 or E11023_01740 or E11023_02600 or E11023_02820 or E11023_02865 | -
ATP:dCDP phosphotransferase | H(+) + ATP + dCDP <=> dCTP(3-) + ADP | intracellular | 2.7.4.6 | E11023_02640 or MetaCyc_GJU4_531_MONOMER | -
dCTP aminohydrolase | H(+) + H2O + dCTP(3-) <=> NH4(+) + dUTP(3-) | intracellular | 3.5.4.13, 3.5.4.14 | E11023_00205 or MetaCyc_GJU4_41_MONOMER | -
dUTP nucleotidohydrolase | H2O + dUTP(3-) <=> H(+) + diphosphate(3-) + dUMP | intracellular | 3.6.1.19, 3.6.1.23 | E11023_01510 or E11023_03180 or MetaCyc_GJU4_306_MONOMER | -
ATP:dUMP phosphotransferase | dUDP + ADP <=> dUMP + ATP | intracellular | 2.7.4.14, 2.7.4.22, 2.7.4.25, 2.7.4.4, 2.7.4.9, 2.7.4.- | E11023_00970 | -
5,10-Methylenetetrahydrofolate:dUMP C-methyltransferase | (6R)-5,10-methylenetetrahydrofolate + dUMP <=> dTMP + dihydrofolate(2-) | intracellular | 2.1.1.45 | MetaCyc_GJU4_645_MONOMER | -
ATP:dTMP phosphotransferase | dTDP + ADP <=> dTMP + ATP | intracellular | 2.7.4.12, 2.7.4.9 | E11023_00970 or MetaCyc_GJU4_197_MONOMER | -
Thymidylate 5'-phosphohydrolase | H2O + dTMP <=> thymidine + phosphate | intracellular | 3.1.3.35, 3.1.3.5 | E11023_01120 | -
ATP:thymidine 5'-phosphotransferase | H(+) + dTMP + ADP <=> ATP + thymidine | intracellular | 2.7.1.21 | - | -
thymidine:phosphate deoxy-alpha-D-ribosyltransferase | thymidine + phosphate <=> thymine + 2-deoxy-alpha-D-ribose 1-phosphate(2-) | intracellular | 2.4.2.2, 2.4.2.4 | - | -
deoxythymidine triphosphate:DNA deoxynucleotidyltransferase (DNA-directed) | diphosphate(3-) + DNA <=> dTTP(3-) + DNA | intracellular | 2.7.7.7 | E11023_00250 or E11023_00400 or E11023_00965 or E11023_01350 or E11023_01740 or E11023_02600 or E11023_02820 or E11023_02865 | -
ATP:dTDP phosphotransferase | H(+) + dTDP + ATP <=> dTTP(3-) + ADP | intracellular | 2.7.4.6 | E11023_02640 or MetaCyc_GJU4_531_MONOMER | -
UMP:diphosphate phospho-alpha-D-ribosyltransferase | uracil + 5-phosphoribosyl diphosphate <=> diphosphate(3-) + UMP(2-) | intracellular | 2.4.2.9 | - | -
ATP:uridine 5'-phosphotransferase | H(+) + ADP + UMP(2-) <=> uridine + ATP | intracellular | 2.7.1.48 | - | -
Uridine:phosphate alpha-D-ribosyltransferase | uridine + phosphate <=> uracil + alpha-D-ribose 1-phosphate(2-) | intracellular | 2.4.2.2, 2.4.2.3 | - | -
Cytosine aminohydrolase | H(+) + H2O + cytosine <=> NH4(+) + uracil | intracellular | 3.5.4.1 | MetaCyc_GJU4_899_MONOMER | -
CTP aminohydrolase | H(+) + H2O + CTP(3-) <=> UTP (3-) + NH4(+) | intracellular | 3.5.4.13 | E11023_00205 | -
UTP:ammonia ligase (ADP-forming) | 2 H(+) + CTP(3-) + ADP + phosphate <=> UTP (3-) + NH4(+) + ATP | intracellular | 6.3.4.2 | E11023_00945 | -
Cytidine aminohydrolase | H(+) + H2O + cytidine <=> NH4(+) + uridine | intracellular | 3.5.4.5 | - | -
ATP:UDP phosphotransferase | H(+) + UDP + ATP <=> UTP (3-) + ADP | intracellular | 2.7.4.6 | E11023_02640 or MetaCyc_GJU4_531_MONOMER | -
UTP:L-glutamine amido-ligase (ADP-forming) | 2 H(+) + CTP(3-) + ADP + L-glutamate + phosphate <=> UTP (3-) + H2O + ATP + L-glutamine zwitterion | intracellular | 6.3.4.2 | E11023_00945 or MetaCyc_GJU4_192_MONOMER | -
UTP phosphohydrolase | H(+) + H(+) + UDP + phosphate <=> UTP (3-) + H2O | intracellular | 3.1.3.31, 3.1.3.8, 3.6.1.15, 3.6.1.28, 3.6.1.3, 3.6.1.39, 3.6.1.5, 3.6.1.6, 3.6.1.9, 3.6.3.44, 3.6.4.1, 3.6.4.12, 3.6.4.13, 3.6.4.2, 3.6.4.8, 3.6.4.9 | - | -
UDP phosphohydrolase | UDP + H2O <=> H(+) + UMP(2-) + phosphate | intracellular | 3.1.3.31, 3.6.1.15, 3.6.1.22, 3.6.1.42, 3.6.1.5, 3.6.1.6, 3.6.1.9, 3.6.4.9 | - | -
ATP:dUDP phosphotransferase | H(+) + ATP + dUDP <=> dUTP(3-) + ADP | intracellular | 2.7.4.6 | E11023_02640 or MetaCyc_GJU4_531_MONOMER | -
Cytidine-5'-monophosphate phosphohydrolase | H2O + CMP <=> cytidine + phosphate | intracellular | 3.1.3.1, 3.1.3.2, 3.1.3.5 | E11023_01120 | -
ATP:cytidine 5'-phosphotransferase | H(+) + CMP + ADP <=> ATP + cytidine | intracellular | 2.7.1.-, 2.7.1.48, 2.7.1.76 | - | -
2'-Deoxyuridine 5'-diphosphate:oxidized-thioredoxin 2'-oxidoreductase | thioredoxin + UDP <=> thioredoxin disulfide + H2O + dUDP | intracellular | 1.17.4.1 | E11023_04400 or E11023_04405 or MetaCyc_GJU4_880_MONOMER or MetaCyc_GJU4_881_MONOMER | -
NADPH:oxidized-thioredoxin oxidoreductase | H(+) + thioredoxin disulfide + NADPH <=> thioredoxin + NADP(+) | intracellular | 1.6.4.5, 1.8.1.9 | E11023_00515 or MetaCyc_GJU4_103_MONOMER | -
2'-Deoxycytidine diphosphate:oxidized-thioredoxin 2'-oxidoreductase | thioredoxin + CDP <=> thioredoxin disulfide + H2O + dCDP | intracellular | 1.17.4.1 | E11023_04400 or E11023_04405 or MetaCyc_GJU4_880_MONOMER or MetaCyc_GJU4_881_MONOMER | -
ATP:dCMP phosphotransferase | dCDP + ADP <=> dCMP(2-) + ATP | intracellular | 2.7.4.14, 2.7.4.25, 2.7.4.- | E11023_02375 or MetaCyc_GJU4_479_MONOMER | -
2'-Deoxycytidine 5'-monophosphate phosphohydrolase | H2O + dCMP(2-) <=> 2'-deoxycytidine + phosphate | intracellular | 3.1.3.-, 3.1.3.5 | E11023_01120 | -
dCDP nucleotidohydrolase | H2O + dCDP <=> H(+) + dCMP(2-) + phosphate | intracellular | 3.6.1.12, 3.6.1.15, 3.6.1.19, 3.6.1.6, 3.6.1.9 | E11023_02375 | -
ATP:CDP phosphotransferase | H(+) + CDP + ATP <=> CTP(3-) + ADP | intracellular | 2.7.4.3, 2.7.4.6 | E11023_02640 or MetaCyc_GJU4_531_MONOMER | -
CTP phosphohydrolase | H2O + CTP(3-) <=> H(+) + CDP + phosphate | intracellular | 3.1.3.2, 3.1.3.8, 3.1.4.16, 3.1.4.37, 3.6.1.15, 3.6.1.28, 3.6.1.3, 3.6.1.5, 3.6.1.6, 3.6.1.9, 3.6.3.44, 3.6.4.1, 3.6.4.12, 3.6.4.13, 3.6.4.2, 3.6.4.8, 3.6.4.9 | - | -
ATP:CMP phosphotransferase | CDP + ADP <=> ATP + CMP | intracellular | 2.7.4.14, 2.7.4.25, 2.7.4.3 | E11023_02375 or MetaCyc_GJU4_479_MONOMER | -
CDP phosphohydrolase | H2O + CDP <=> H(+) + CMP + phosphate | intracellular | 3.1.3.2, 3.1.3.31, 3.1.4.16, 3.1.4.37, 3.6.1.15, 3.6.1.5, 3.6.1.6, 3.6.1.9, 3.6.4.9 | - | -

Genes: E11023_04400, E11023_04405, MetaCyc_GJU4_880_MONOMER, MetaCyc_GJU4_881_MONOMER, E11023_03575, E11023_02375, MetaCyc_GJU4_479_MONOMER, MetaCyc_GJU4_717_MONOMER, E11023_04480, E11023_01615, E11023_01620, E11023_02675, E11023_02640, MetaCyc_GJU4_531_MONOMER, E11023_00205, E11023_00945, MetaCyc_GJU4_192_MONOMER, E11023_01120, E11023_00515, MetaCyc_GJU4_103_MONOMER, MetaCyc_GJU4_41_MONOMER, E11023_00250, E11023_00400, E11023_00965, E11023_01350, E11023_01740, E11023_02600, E11023_02820, E11023_02865, E11023_01510, E11023_03180, MetaCyc_GJU4_306_MONOMER, E11023_00970, MetaCyc_GJU4_197_MONOMER, MetaCyc_GJU4_899_MONOMER, MetaCyc_GJU4_645_MONOMER